Reactions with no subsystem in Succinivibrio dextrinosolvens (part 3 of 3)
Subsystem of Succinivibrio_dextrinosolvens (ChildrenGutMicrobialGEMs), a genome-scale metabolic model of Succinivibrio dextrinosolvens. It holds 463 reactions.

292. Glycolate oxidase
   2-Demethylmenaquinone 8 + Glycolate => Glyoxalate + 2-Demethylmenaquinol 8  (cytosol)

293. Glycolate oxidase
   Glycolate + Ubiquinone-8 <=> Glyoxalate + Ubiquinol-8  (cytosol)

294. S-adenosylmethione:2-demethylmenaquinone methyltransferase
   2-Demethylmenaquinone 8 + S-Adenosyl-L-methionine => H+ + Menaquinone 8 + S-Adenosyl-homocysteine  (cytosol)
   Genes: unknown gene

295. Glycolate oxidase
   Menaquinone 8 + Glycolate => Menaquinol 8 + Glyoxalate  (cytosol)

296. dihydroorotic acid (menaquinone-8), EC 1.3.3.1
   Menaquinone 8 + S-Dihydroorotate => Menaquinol 8 + Orotate  (cytosol)

297. Spermidine-ABC transport, EC 3.6.3.31
   ATP [cytosol] + H2O [cytosol] + Spermidine [extracellular] => H+ [cytosol] + ADP [cytosol] + Phosphate [cytosol] + Spermidine [cytosol]

298. S-(5-deoxy-D-ribos-5-yl)-L-homocysteine homocysteine-lyase, EC 4.4.1.21
   S-Ribosylhomocysteine => Homocysteine + 4-5-dihydroxy-2-3-pentanedione  (cytosol)

299. L-Serine hydro-lyase (adding homocysteine), EC 4.2.1.22
   Homocysteine + L-Serine <=> H2O + Cystathionine  (cytosol)
   KEGG R01289

300. NAD kinase (dTTP), EC 2.7.1.23
   TTP + NAD <=> NADP + dTDP  (cytosol)

301. Superoxide:superoxide oxidoreductase, EC 1.15.1.1
   2 O2- => H2O2 + O2  (cytosol)
   KEGG R00275

302. sulfoacetate transport via ABC system
   ATP [cytosol] + H2O [cytosol] + Sulfoacetate [extracellular] => H+ [cytosol] + ADP [cytosol] + Phosphate [cytosol] + Sulfoacetate [cytosol]

303. Guanosine ion-coupled transport
   H+ [extracellular] + Guanosine [extracellular] <=> H+ [cytosol] + Guanosine [cytosol]

304. potassium transport out via proton antiport, EC 2.A.37.-.-
   H+ [extracellular] + K+ [cytosol] <=> H+ [cytosol] + K+ [extracellular]

305. Lysophospholipase L2 (2-acylglycerophosphoethanolamine, n-C14:1), EC 3.1.1.5
   H2O + 2-Acyl-sn-glycero-3-phosphoethanolamine tetradec-7-enoyl => H+ + Glycerophosphoethanolamine + tetradecenoate  (cytosol)

306. FACOAL150(ISO), EC 6.2.1.3
   H+ + ATP + CoA + fa3 => PPi + AMP + fa3coa  (cytosol)

307. Undecaprenyl-diphospho-N-acetylmuramoyl-(N-acetylglucosamine)-, EC 6.3.1.2
   ATP + Undecaprenyl-diphospho-N-acetylmuramoyl--N-acetylglucosamine-L-ala-D-glu-meso-2-6-diaminopimeloyl-D-ala-D-ala + NH3 => H+ + ADP + Phosphate + Undecaprenyl-diphospho-N-acetylmuramoyl-(N-acetylglucosamine)-L-alanyl-D-glutaminyl-meso-2,6-diaminopimeloyl-D-alanyl-D-alanine  (cytosol)

308. 2-Acetolactate carboxy-lyase, EC 4.1.1.5
   H+ + ALCTT => CO2 + ACTN  (cytosol)
   KEGG R02947

309. L-Methionine ABC transport, EC 3.6.3.22
   ATP [cytosol] + H2O [cytosol] + L-Methionine [extracellular] => H+ [cytosol] + ADP [cytosol] + L-Methionine [cytosol] + Phosphate [cytosol]

310. Lysophospholipase L2 (2-acylglycerophosphoglycerol, n-C14:1), EC 3.1.1.5
   H2O + 2-Acyl-sn-glycero-3-phosphoglycerol tetradec-7-enoyl => H+ + Glycerophosphoglycerol + tetradecenoate  (cytosol)

311. GTP 7,8-8,9-dihydrolase, EC 3.5.4.16
   H2O + GTP => H+ + Formate + 7,8-Dihydroneopterin 3'-triphosphate  (cytosol)
   KEGG R00424

312. glycinamide ribonucleotide transformylase, EC 2.1.2.-
   ATP + Formate + GAR => H+ + ADP + Phosphate + N-Formyl-GAR  (cytosol)
   KEGG R06974

313. Formate-hydrogen lyase
   H+ + Formate => CO2 + H2  (cytosol)
   Genes: unknown gene

314. 6-methyl-heptanoyl-ACP:malonyl-[acyl-carrier-protein] C-acyltransferase (decarboxylating), EC 2.3.1.0
   H+ + Malonyl-acyl-carrierprotein- + 6-methyl-heptanoyl-ACP => CO2 + ACP + 8-methyl-3-oxo-nonanoyl-ACP  (cytosol)

315. 8-methyl-3-oxo-nonanoyl-ACP:NADP+ oxidoreductase, EC 1.1.1.0
   H+ + NADPH + 8-methyl-3-oxo-nonanoyl-ACP <=> NADP + 8-methyl-3-hydroxy-nonanoyl-ACP  (cytosol)

316. succinate dehyrdogenase
   Ubiquinone-8 + FADH2 => FAD + Ubiquinol-8  (cytosol)

317. Xanthine ion-coupled transport, EC 2.A.40.-.-
   H+ [extracellular] + XAN [extracellular] <=> H+ [cytosol] + XAN [cytosol]

318. hexanesulfonate transport via ABC system
   ATP [cytosol] + H2O [cytosol] + hexanesulfonate [extracellular] => H+ [cytosol] + ADP [cytosol] + Phosphate [cytosol] + hexanesulfonate [cytosol]

319. NADPH:protein-disulfide oxidoreductase, EC 1.8.1.8
   NADP + Protein dithiol <=> H+ + NADPH + Protein disulfide  (cytosol)
   KEGG R03914

320. 8-methyl-nonanoyl-ACP:malonyl-[acyl-carrier-protein] C-acyltransferase (decarboxylating), EC 2.3.1.0
   H+ + Malonyl-acyl-carrierprotein- + 8-methyl-nonanoyl-ACP => CO2 + ACP + 10-methyl-3-oxo-undecanoyl-ACP  (cytosol)

321. 10-methyl-3-oxo-undecanoyl-ACP:NADP+ oxidoreductase, EC 1.1.1.0
   H+ + NADPH + 10-methyl-3-oxo-undecanoyl-ACP <=> NADP + 10-methyl-3-hydroxy-undecanoyl-ACP  (cytosol)

322. deoxyinosine transport in via proton symport
   H+ [extracellular] + Deoxyinosine [extracellular] <=> H+ [cytosol] + Deoxyinosine [cytosol]

323. DADNt2
   H+ [extracellular] + Deoxyadenosine [extracellular] <=> H+ [cytosol] + Deoxyadenosine [cytosol]

324. 2-Acetolactate methylmutase, EC 1.1.1.86
   ALCTT <=> 2-Oxo-3-hydroxyisovalerate  (cytosol)
   KEGG R03052

325. Na+:proline symport
   Na+ [extracellular] + L-Proline [extracellular] <=> Na+ [cytosol] + L-Proline [cytosol]

326. FACOAL160(ISO), EC 6.2.1.3
   H+ + ATP + CoA + fa6 => PPi + AMP + fa6coa  (cytosol)

327. maltohexaose transport via ABC system
   ATP [cytosol] + H2O [cytosol] + Maltohexaose [extracellular] => H+ [cytosol] + ADP [cytosol] + Phosphate [cytosol] + Maltohexaose [cytosol]

328. GGTT, EC 2.5.1.81
   Isopentenyldiphosphate + Geranylgeranyl diphosphate => PPi + pendp  (cytosol)
   KEGG R07475

329. PPTT, EC 2.5.1.-
   Isopentenyldiphosphate + pendp => PPi + all-trans-Hexaprenyl diphosphate  (cytosol)
   KEGG R05613

330. trans-hexaprenyltranstransferase, EC 2.5.1.-
   Isopentenyldiphosphate + all-trans-Hexaprenyl diphosphate => all-trans-Heptaprenyl diphosphate + PPi  (cytosol)
   KEGG R05612

331. rxn12008, EC 2.5.1.-
   Isopentenyldiphosphate + all-trans-Heptaprenyl diphosphate => Farnesylfarnesylgeraniol + PPi  (cytosol)
   KEGG R05611

332. 1,4-dihydroxy-2-naphthoate octaprenyltransferase, EC 2.5.1.74
   Farnesylfarnesylgeraniol + H+ + 1-4-Dihydroxy-2-naphthoate => PPi + CO2 + 2-Demethylmenaquinol 8  (cytosol)
   Genes: unknown gene

333. Dihydrolipoamide:NAD+ oxidoreductase, EC 1.8.1.4
   NAD + Dihydrolipoamide <=> H+ + NADH + Lipoamide  (cytosol)
   KEGG R01698

334. D-Arabinose-5-phosphate ketol-isomerase, EC 5.3.1.13
   D-Arabinose5-phosphate <=> D-Ribulose5-phosphate  (cytosol)
   KEGG R01530

335. PIt6, EC 2.A.20.-.-
   H+ [cytosol] + Phosphate [cytosol] => H+ [extracellular] + Phosphate [extracellular]

336. D-xylose transport in via proton symport
   H+ [extracellular] + Xylose [extracellular] <=> H+ [cytosol] + Xylose [cytosol]

337. Taurine-ABC transport, EC 3.6.3.36
   ATP [cytosol] + H2O [cytosol] + Taurine [extracellular] => H+ [cytosol] + ADP [cytosol] + Phosphate [cytosol] + Taurine [cytosol]

338. D-gluconate transport via proton symport
   H+ [extracellular] + GLCN [extracellular] <=> H+ [cytosol] + GLCN [cytosol]

339. PIt8, EC 2.A.58.-.-
   3 Na+ [extracellular] + Phosphate [extracellular] <=> Phosphate [cytosol] + 3 Na+ [cytosol]

340. FACOAL170(ISO), EC 6.2.1.3
   H+ + ATP + CoA + fa11 => PPi + AMP + fa11coa  (cytosol)

341. Ammonia transport via diffusion
   NH3 [extracellular] <=> NH3 [cytosol]

342. L-Arabinose-ABC transport
   ATP [cytosol] + H2O [cytosol] + L-Arabinose [extracellular] => H+ [cytosol] + ADP [cytosol] + Phosphate [cytosol] + L-Arabinose [cytosol]

343. L-Glutamine-ABC transport, EC 3.6.3.21
   ATP [cytosol] + H2O [cytosol] + L-Glutamine [extracellular] => H+ [cytosol] + ADP [cytosol] + Phosphate [cytosol] + L-Glutamine [cytosol]

344. ADPribose ribophosphohydrolase, EC 3.6.1.-
   H2O + ADPribose => ribose-5-phosphate + AMP  (cytosol)

345. Hypoxanthine ion-coupled transport
   H+ [extracellular] + HYXN [extracellular] <=> H+ [cytosol] + HYXN [cytosol]

346. Biotin synthase, EC 2.8.1.6
   Dethiobiotin + S-Adenosyl-L-methionine + S => H+ + L-Methionine + 5'-Deoxyadenosine + BIOT  (cytosol)

347. ATP synthase (four protons for one ATP), EC 3.6.3.14
   ADP [cytosol] + Phosphate [cytosol] + 4 H+ [extracellular] <=> 3 H+ [cytosol] + ATP [cytosol] + H2O [cytosol]

348. ATP:Sedoheptulose 7-phosphate 1-phosphotransferase, EC 2.7.1.11
   ATP + Sedoheptulose7-phosphate <=> ADP + Sedoheptulose 1,7-bisphosphate  (cytosol)
   KEGG R01843

349. D-lactate dehydrogenase, EC 1.1.-.-
   D-Lactate + Ubiquinone-8 => Pyruvate + Ubiquinol-8  (cytosol)

350. SERt2, EC 2.A.42.-.-
   H+ [extracellular] + L-Serine [extracellular] <=> H+ [cytosol] + L-Serine [cytosol]

351. Pantothenate sodium symporter
   Na+ [extracellular] + PAN [extracellular] <=> Na+ [cytosol] + PAN [cytosol]

352. iron (II) transport via ABC system
   ATP [cytosol] + H2O [cytosol] + Fe2+ [extracellular] => H+ [cytosol] + ADP [cytosol] + Phosphate [cytosol] + Fe2+ [cytosol]

353. 4-methyl-pentanoyl-ACP:malonyl-[acyl-carrier-protein] C-acyltransferase (decarboxylating), EC 2.3.1.0
   H+ + Malonyl-acyl-carrierprotein- + 4-methyl-pentanoyl-ACP => CO2 + ACP + 6-methyl-3-oxo-heptanoyl-ACP  (cytosol)

354. 6-methyl-3-oxo-heptanoyl-ACP:NADP+ oxidoreductase, EC 1.1.1.0
   H+ + NADPH + 6-methyl-3-oxo-heptanoyl-ACP <=> NADP + 6-methyl-3-hydroxy-heptanoyl-ACP  (cytosol)

355. Cytidine ion-coupled transport
   H+ [extracellular] + Cytidine [extracellular] <=> H+ [cytosol] + Cytidine [cytosol]

356. FACOAL140(ISO), EC 6.2.1.3
   H+ + ATP + CoA + fa1 => PPi + AMP + fa1coa  (cytosol)

357. deoxyguanosine transport in via proton symport
   H+ [extracellular] + Deoxyguanosine [extracellular] <=> H+ [cytosol] + Deoxyguanosine [cytosol]

358. Isethionate transport via ABC system
   ATP [cytosol] + H2O [cytosol] + Isethionate [extracellular] => H+ [cytosol] + ADP [cytosol] + Phosphate [cytosol] + Isethionate [cytosol]

359. chlorideion transport out via diffusion
   Cl- [extracellular] <=> Cl- [cytosol]
   Genes: unknown gene

360. MECDPDH
   H+ + 2-C-methyl-D-erythritol2-4-cyclodiphosphate + NADH => H2O + NAD + 1-Hydroxy-2-methyl-2-butenyl 4-diphosphate  (cytosol)

361. Zinc-ABC transport, EC 3.A.1.15.-, 7.2.2.s
   ATP [cytosol] + H2O [cytosol] + Zn2+ [extracellular] => H+ [cytosol] + ADP [cytosol] + Phosphate [cytosol] + Zn2+ [cytosol]

362. Uridine ion-coupled transport
   H+ [extracellular] + Uridine [extracellular] <=> H+ [cytosol] + Uridine [cytosol]

363. guanylate kinase (GMP:dATP), EC 2.7.4.8
   dATP + GMP <=> GDP + dADP  (cytosol)

364. melibiose transport in via symport
   H+ [extracellular] + Melibiose [extracellular] <=> H+ [cytosol] + Melibiose [cytosol]

365. phosphate ABC transporter permease protein
   PPi [cytosol] + H+ [cytosol] => H+ [extracellular] + PPi [extracellular]

366. FACOAL150(anteiso), EC 6.2.1.3
   H+ + ATP + CoA + fa4 => PPi + AMP + fa4coa  (cytosol)

367. Thymidine ion-coupled transport
   H+ [extracellular] + Thymidine [extracellular] <=> H+ [cytosol] + Thymidine [cytosol]

368. 12-methyl-tridecanoyl-ACP:malonyl-[acyl-carrier-protein] C-acyltransferase (decarboxylating), EC 2.3.1.0
   H+ + Malonyl-acyl-carrierprotein- + 12-methyl-tridecanoyl-ACP => CO2 + ACP + 14-methyl-3-oxo-pentadecanoyl-ACP  (cytosol)

369. 14-methyl-3-oxo-pentadecanoyl-ACP:NADP+ oxidoreductase, EC 1.1.1.0
   H+ + NADPH + 14-methyl-3-oxo-pentadecanoyl-ACP <=> NADP + 14-methyl-3-hydroxy-pentadecanoyl-ACP  (cytosol)

370. adenylate kinase (Inorganic triphosphate), EC 2.7.4.3
   H+ + AMP + Triphosphate <=> PPi + ADP  (cytosol)

371. Potassium uptake, EC 1.A.1.-.-
   K+ [extracellular] <=> K+ [cytosol]

372. ethanesulfonate transport via ABC system
   ATP [cytosol] + H2O [cytosol] + ethanesulfonate [extracellular] => H+ [cytosol] + ADP [cytosol] + Phosphate [cytosol] + ethanesulfonate [cytosol]

373. FACOAL170(anteiso), EC 6.2.1.3
   H+ + ATP + CoA + fa12 => PPi + fa12coa + AMP  (cytosol)

374. cadmium transport out via ABC system, EC 3.6.3.3
   ATP [cytosol] + H2O [cytosol] + Cd2+ [cytosol] => H+ [cytosol] + ADP [cytosol] + Phosphate [cytosol] + Cd2+ [extracellular]

375. Maltotriose transport via ABC system, EC 3.6.3.18
   ATP [cytosol] + H2O [cytosol] + Amylotriose [extracellular] => H+ [cytosol] + ADP [cytosol] + Phosphate [cytosol] + Amylotriose [cytosol]

376. dihydoorotic acid dehydrogenase (quinone8), EC 1.3.3.1
   Ubiquinone-8 + S-Dihydroorotate => Ubiquinol-8 + Orotate  (cytosol)

377. L-methionine S-oxide transport via ABC system
   ATP [cytosol] + H2O [cytosol] + L-Methionine S-oxide [extracellular] => H+ [cytosol] + ADP [cytosol] + Phosphate [cytosol] + L-Methionine S-oxide [cytosol]

378. cysteate transport via ABC system
   ATP [cytosol] + H2O [cytosol] + L-Cysteate [extracellular] => H+ [cytosol] + ADP [cytosol] + Phosphate [cytosol] + L-Cysteate [cytosol]

379. Mercury (Hg+2) ABC transporter
   ATP [cytosol] + H2O [cytosol] + Hg2+ [cytosol] => H+ [cytosol] + ADP [cytosol] + Phosphate [cytosol] + Hg2+ [extracellular]

380. butanesulfonate transport via ABC system
   ATP [cytosol] + H2O [cytosol] + butanesulfonate [extracellular] => H+ [cytosol] + ADP [cytosol] + Phosphate [cytosol] + butanesulfonate [cytosol]

381. Lysophospholipase L2 (2-acylglycerophosphotidate, n-C14:1), EC 3.1.1.5
   H2O + 2-tetradec-7-enoyl-sn-glycerol 3-phosphate => H+ + Glycerol-3-phosphate + tetradecenoate  (cytosol)

382. 10-methyl-undecanoyl-ACP:malonyl-[acyl-carrier-protein] C-acyltransferase (decarboxylating), EC 2.3.1.0
   H+ + Malonyl-acyl-carrierprotein- + 10-methyl-undecanoyl-ACP => CO2 + ACP + 12-methyl-3-oxo-tridecanoyl-ACP  (cytosol)

383. 12-methyl-3-oxo-tridecanoyl-ACP:NADP+ oxidoreductase, EC 1.1.1.0
   H+ + NADPH + 12-methyl-3-oxo-tridecanoyl-ACP <=> NADP + 12-methyl-3-hydroxy-tridecanoyl-ACP  (cytosol)

384. Undecaprenyl-diphospho-N-acetylmuramoyl-(N-acetylglucosamine)-, EC 6.3.1.2
   ATP + NH3 + Undecaprenyl-diphospho-N-acetylmuramoyl-(N-acetylglucosamine)-L-alanyl-D-glutamyl-L-lysyl-D-alanyl-D-alanine => H+ + ADP + Phosphate + Undecaprenyl-diphospho-N-acetylmuramoyl-(N-acetylglucosamine)-L-alanyl-D-glutaminyl-L-lysyl-D-alanyl-D-alanine  (cytosol)

385. MOPS transport via ABC system
   ATP [cytosol] + H2O [cytosol] + MOPS [extracellular] => H+ [cytosol] + ADP [cytosol] + Phosphate [cytosol] + MOPS [cytosol]

386. deoxyuridine transport in via proton symport
   H+ [extracellular] + Deoxyuridine [extracellular] <=> H+ [cytosol] + Deoxyuridine [cytosol]

387. D-Galactose ABC transport
   ATP [cytosol] + H2O [cytosol] + Galactose [extracellular] => H+ [cytosol] + ADP [cytosol] + Phosphate [cytosol] + Galactose [cytosol]

388. Cob(1)alamin transport via ABC system, EC 3.6.3.33
   ATP [cytosol] + H2O [cytosol] + Cbl [extracellular] => H+ [cytosol] + ADP [cytosol] + Phosphate [cytosol] + Cbl [cytosol]

389. aminopeptidase
   H2O + gly-pro-L => H+ + Glycine + L-Proline  (cytosol)

390. aminopeptidase, EC 3.4.13.18
   H2O + Ala-Leu => L-Alanine + L-Leucine  (cytosol)

391. Proton sodium antiport
   H+ [cytosol] + Na+ [extracellular] <=> H+ [extracellular] + Na+ [cytosol]

392. Uracil ion-coupled transport, EC 2.A.40.-.-
   H+ [extracellular] + Uracil [extracellular] <=> H+ [cytosol] + Uracil [cytosol]

393. Lead (Pb+2) ABC transporter
   ATP [cytosol] + H2O [cytosol] + Pb [cytosol] => H+ [cytosol] + ADP [cytosol] + Phosphate [cytosol] + Pb [extracellular]

394. ADNt2r
   H+ [extracellular] + Adenosine [extracellular] <=> H+ [cytosol] + Adenosine [cytosol]

395. cobalt transport in/out via permease (no H+)
   Co2+ [cytosol] <=> Co2+ [extracellular]

396. Acetamide amidohydrolase, EC 3.5.1.4
   H2O + Acetamide => Acetate + NH3  (cytosol)
   KEGG R00321

397. Maltose-ABC transport, EC 3.6.3.18, 3.6.3.19, 3.A.1.1.-
   ATP [cytosol] + H2O [cytosol] + Maltose [extracellular] => H+ [cytosol] + ADP [cytosol] + Phosphate [cytosol] + Maltose [cytosol]

398. Farnesyl diphosphate:Isopentenyl diphosphate farnesyl transferase, EC 2.5.1.-
   Isopentenyldiphosphate + Farnesyldiphosphate => PPi + trans,trans,cis-Geranylgeranyl diphosphate  (cytosol)
   KEGG R05555

399. Urea transport via facilitate diffusion
   Urea [extracellular] <=> Urea [cytosol]
   Genes: unknown gene

400. Putrescine-ABC transport, EC 3.6.3.31
   ATP [cytosol] + H2O [cytosol] + Putrescine [extracellular] => H+ [cytosol] + ADP [cytosol] + Phosphate [cytosol] + Putrescine [cytosol]

401. Spermidine synthase
   S-Adenosyl-L-methionine + Putrescine => CO2 + Spermidine + 5-Methylthioadenosine  (cytosol)
   Genes: unknown gene

402. D-Methionine-ABC transport, EC 7.4.2.j
   ATP [cytosol] + H2O [cytosol] + D-Methionine [extracellular] => H+ [cytosol] + ADP [cytosol] + Phosphate [cytosol] + D-Methionine [cytosol]

403. Pyrophosphate phosphohydrolase, EC 3.6.1.1
   PPi + H2O => 2 H+ + 2 Phosphate  (cytosol)
   KEGG R00004

404. O-Succinylbenzoyl-CoA 1,4-dihydroxy-2-naphthoate-lyase, EC 4.1.3.36
   Succinylbenzoyl-CoA => CoA + 1-4-Dihydroxy-2-naphthoate  (cytosol)
   KEGG R04150

405. Deoxycytidine ion-coupled transport
   H+ [extracellular] + Deoxycytidine [extracellular] <=> H+ [cytosol] + Deoxycytidine [cytosol]

406. Fe3+-ABC transport, EC 3.6.3.30
   ATP [cytosol] + H2O [cytosol] + fe3 [extracellular] => H+ [cytosol] + ADP [cytosol] + Phosphate [cytosol] + fe3 [cytosol]
   Genes: unknown gene

407. rxn04132
   H2O + 5-Hydroxyisourate => CO2 + (R)-Allantoin  (cytosol)
   Genes: unknown gene
   KEGG R06063

408. rxn04133
   H2O + 5-Hydroxyisourate => CO2 + Allantoin  (cytosol)
   Genes: unknown gene
   KEGG R06064

409. H2Ot5
   H2O [cytosol] => H2O [extracellular]
   Genes: unknown gene

410. CO2 transport via diffusion
   CO2 [extracellular] <=> CO2 [cytosol]
   Genes: unknown gene

411. O2 transport via diffusion
   O2 [extracellular] <=> O2 [cytosol]
   Genes: unknown gene

412. L-2-amino-3-oxobutanoate decarboxylation (spontaneous)
   H+ + L-2-Amino-acetoacetate => CO2 + Aminoacetone  (cytosol)
   Genes: unknown gene
   KEGG R03758

413. isochorismate:2-oxoglutarate:cyclodienyltransferase(decarboxylating,, EC 2.5.1.64
   H+ + 2-Oxoglutarate + Isochorismate => CO2 + Pyruvate + SHCHC  (cytosol)
   Genes: unknown gene

414. L-Arginine,NADPH:oxygen oxidoreductase (nitric-oxide-forming), EC 1.14.13.39
   H+ + 2 H2O + NADP + 2 Citrulline + 2 NO => 2 L-Arginine + NADPH + 3 O2  (cytosol)
   Genes: unknown gene

415. Branched chain amino acid:H+ symporter (Leucine)
   H+ [extracellular] + L-Leucine [extracellular] => H+ [cytosol] + L-Leucine [cytosol]
   Genes: unknown gene

416. 2-octaprenyl-6-methoxyphenol hydroxylase
   O2 + 2-Octaprenyl-6-methoxyphenol => H2O + 2-Octaprenyl-6-methoxy-1,4-benzoquinone  (cytosol)
   Genes: unknown gene

417. (S)-3-methyl-2-oxopentanoate:NAD+ 2-oxidoreductase, EC 1.2.1.25
   CoA + NAD + 3MOP => CO2 + NADH + 2-Methylbutyryl-CoA  (cytosol)
   Genes: unknown gene
   KEGG R03171

418. ARGt2
   H+ [extracellular] + L-Arginine [extracellular] => H+ [cytosol] + L-Arginine [cytosol]
   Genes: unknown gene

419. 5-Methylthio-D-ribose transport in/out via proton symport
   H+ [cytosol] + 5-Methylthio-D-ribose [cytosol] => H+ [extracellular] + 5-Methylthio-D-ribose [extracellular]
   Genes: unknown gene

420. Fatty acid permease
   ddca [extracellular] => ddca [cytosol]
   Genes: unknown gene

421. PHEt6, EC 2.A.3.1.-
   H+ [extracellular] + L-Phenylalanine [extracellular] => H+ [cytosol] + L-Phenylalanine [cytosol]
   Genes: unknown gene

422. L-alanine transport in via proton symport
   H+ [extracellular] + L-Alanine [extracellular] => H+ [cytosol] + L-Alanine [cytosol]
   Genes: unknown gene

423. HISt2
   H+ [extracellular] + L-Histidine [extracellular] => H+ [cytosol] + L-Histidine [cytosol]
   Genes: unknown gene

424. TYRt6, EC 2.A.3.1.-
   H+ [extracellular] + L-Tyrosine [extracellular] => H+ [cytosol] + L-Tyrosine [cytosol]
   Genes: unknown gene

425. heptosyltransferase I (LPS core synthesis), EC 2.4.-.-
   ADP-L-glycero-D-manno-heptose + kdo2-lipid a => ADP + heptosyl-kdo2-lipidA  (cytosol)
   Genes: unknown gene

426. heptosyltransferase II (LPS core synthesis), EC 2.-.-.-
   ADP-L-glycero-D-manno-heptose + heptosyl-kdo2-lipidA <=> ADP + heptosyl-heptosyl-kdo2-lipidA  (cytosol)

427. LPS heptose kinase I (LPS core synthesis), EC 2.7.-.-
   ATP + heptosyl-heptosyl-kdo2-lipidA => ADP + phospho-heptosyl-heptosyl-kdo2-lipidA  (cytosol)
   Genes: unknown gene

428. heptosyltransferase III (LPS core synthesis), EC 2.4.1.-
   ADP-L-glycero-D-manno-heptose + phospho-heptosyl-heptosyl-kdo2-lipidA => ADP + heptosyl-phospho-heptosyl-heptosyl-kdo2-lipidA  (cytosol)
   Genes: unknown gene

429. LPS heptose kinase II (LPS core synthesis)
   ATP + heptosyl-phospho-heptosyl-heptosyl-kdo2-lipidA => ADP + phospho-heptosyl-phospho-heptosyl-heptosyl-kdo2-lipidA  (cytosol)
   Genes: unknown gene

430. 3-deoxy-D-manno-octulosonic acid transferase III (LPS core biosynthesis)
   CMP-KDO + phospho-heptosyl-phospho-heptosyl-heptosyl-kdo2-lipidA => CMP + kdo-phospho-heptosyl-phospho-heptosyl-heptosyl-kdo2-lipidA  (cytosol)
   Genes: unknown gene

431. rhamnosyltransferase I (LPS core biosynthesis)
   dTDP-rhamnose + kdo-phospho-heptosyl-phospho-heptosyl-heptosyl-kdo2-lipidA => dTDP + inner core oligosaccharide lipid A  (cytosol)
   Genes: unknown gene

432. glucosyltransferase I (LPS core synthesis), EC 2.4.1.-
   UDP-glucose + inner core oligosaccharide lipid A => UDP + glucosyl-inner core oligosaccharide lipid A  (cytosol)
   Genes: unknown gene

433. galactosyltransferase I (LPS core synthesis), EC 2.4.1.-
   UDP-glucose + glucosyl-inner core oligosaccharide lipid A => UDP + galactosyl-glucosyl-inner core oligosaccharide lipid A  (cytosol)
   Genes: unknown gene

434. glucosyltransferase II (LPS core synthesis), EC 2.4.1.-
   UDP-glucose + galactosyl-glucosyl-inner core oligosaccharide lipid A => UDP + glucosyl-galactosyl-glucosyl-inner core oligosaccharide lipid A  (cytosol)
   Genes: unknown gene

435. glucosyltransferase III (LPS core synthesis), EC 2.4.1.-
   UDP-glucose + glucosyl-galactosyl-glucosyl-inner core oligosaccharide lipid A => UDP + glucosyl-glucosyl-galactosyl-glucosyl-inner core oligosaccharide lipid A  (cytosol)
   Genes: unknown gene

436. heptosyltransferase IV (LPS core synthesis), EC 2.4.1.56
   ADP-L-glycero-D-manno-heptose + glucosyl-glucosyl-galactosyl-glucosyl-inner core oligosaccharide lipid A => ADP + core oligosaccharide lipid A  (cytosol)
   Genes: unknown gene

437. cytochrome-c peroxidase, EC 1.11.1.5
   2 Cytochrome c3+ [cytosol] + 2 H2O [extracellular] => 2 H+ [extracellular] + 2 Cytochrome c2+ [cytosol] + H2O2 [extracellular]
   Genes: unknown gene

438. 4-Methyl-2-oxopentanoate:NAD+ oxidoreductase, EC 1.2.1.25
   CoA + NAD + 4MOP => CO2 + NADH + Isovaleryl-CoA  (cytosol)
   Genes: unknown gene
   KEGG R01651

439. calcium transport in/out via proton antiporter, EC 2.A.19.-.-
   H+ [cytosol] + Ca2+ [extracellular] => H+ [extracellular] + Ca2+ [cytosol]
   Genes: unknown gene

440. 2-octaprenylphenol hydroxylase
   O2 + 2 2-Octaprenylphenol => 2 2-Octaprenyl-6-hydroxyphenol  (cytosol)
   Genes: unknown gene

441. L-lysine reversible transport via proton symport
   H+ [extracellular] + L-Lysine [extracellular] => H+ [cytosol] + L-Lysine [cytosol]
   Genes: unknown gene

442. 4-amino-2-methyl-5-phosphomethylpyrimidine synthetase
   H2O + NAD + AIR => 4 H+ + 2 Formate + NADH + 4-Amino-5-phosphomethyl-2-methylpyrimidine  (cytosol)
   Genes: unknown gene

443. Octadecanoate transport via proton symport
   H+ [extracellular] + ocdca [extracellular] => H+ [cytosol] + ocdca [cytosol]
   Genes: unknown gene

444. Tetradecanoate transport via proton symport
   H+ [extracellular] + Myristic acid [extracellular] => H+ [cytosol] + Myristic acid [cytosol]
   Genes: unknown gene

445. L-tryptophan transport in via proton symport, EC 2.A.3.1.-
   H+ [extracellular] + L-Tryptophan [extracellular] => H+ [cytosol] + L-Tryptophan [cytosol]
   Genes: unknown gene

446. THRt2
   H+ [extracellular] + L-Threonine [extracellular] => H+ [cytosol] + L-Threonine [cytosol]
   Genes: unknown gene

447. Branched chain amino acid:H+ symporter (Isoleucine)
   H+ [extracellular] + L-Isoleucine [extracellular] => H+ [cytosol] + L-Isoleucine [cytosol]
   Genes: unknown gene

448. Aspartate-H+ symport
   H+ [extracellular] + L-Aspartate [extracellular] => H+ [cytosol] + L-Aspartate [cytosol]
   Genes: unknown gene

449. Hydrogen sulfide oxidation
   H2S + 2 O2 => 2 H+ + Sulfate  (cytosol)
   Genes: unknown gene

450. Nitrogen:(NAD) oxidoreductase (N2O-forming), EC 1.7.99.6
   H2O + NAD + N2 => NADH + Nitrous oxide  (cytosol)
   Genes: unknown gene

451. EX_cys_L_e
   L-Cysteine [extracellular] => L-Cysteine [cytosol]
   Genes: unknown gene

452. manganese transport in via proton symport, EC 2.A.55.-.-
   H+ [extracellular] + Mn2+ [extracellular] => H+ [cytosol] + Mn2+ [cytosol]
   Genes: unknown gene

453. magnesium transport in/out via permease (no H+), EC 1.A.35.-.-
   Mg [cytosol] <=> Mg [extracellular]

454. magnesium transport via ABC system, EC 3.6.3.2
   ATP [cytosol] + H2O [cytosol] + Mg [extracellular] => H+ [cytosol] + ADP [cytosol] + Phosphate [cytosol] + Mg [cytosol]
   Genes: unknown gene

455. cysteine synthase (Thiosulfate), EC 2.5.1.47
   H2S2O3 + trdrd + O-Acetyl-L-serine => Acetate + trdox + Sulfite + L-Cysteine  (cytosol)
   KEGG R04859

456. peptide-methionine:thioredoxin-disulfide S-oxidoreductase, EC 1.8.4.12
   H2O + trdox + Peptide-L-methionine <=> trdrd + Peptide-L-methionine (R)-S-oxide  (cytosol)
   KEGG R07607

457. hydrogen peroxide reductase (thioredoxin), EC 1.11.1.-
   trdrd + H2O2 => 2 H2O + trdox  (cytosol)

458. glycogen synthase (ADPGlc), EC 2.4.1.21
   ADPglucose + glycogen(n-1) <=> ADP + Glycogen  (cytosol)

459. cpd00155 phosphorylase, EC 2.4.1.1
   H+ + Phosphate + Glycogen <=> Glucose-1-phosphate + glycogen(n-1)  (cytosol)

460. D-Ribose ABC transport, EC 3.6.3.17
   ATP [cytosol] + H2O [cytosol] + D-Ribose [extracellular] => H+ [cytosol] + ADP [cytosol] + Phosphate [cytosol] + D-Ribose [cytosol]

461. D-ribose transport out via ABC system, EC 3.A.1.2.-
   ATP [cytosol] + H2O [cytosol] + D-Ribose [cytosol] => H+ [cytosol] + ADP [cytosol] + Phosphate [cytosol] + D-Ribose [extracellular]

462. Copper transport via ABC system
   ATP [cytosol] + H2O [cytosol] + Cu2+ [extracellular] => H+ [cytosol] + ADP [cytosol] + Phosphate [cytosol] + Cu2+ [cytosol]

463. Copper export via ATPase, EC 3.6.3.4
   ATP [cytosol] + H2O [cytosol] + Cu2+ [cytosol] <=> H+ [cytosol] + ADP [cytosol] + Phosphate [cytosol] + Cu2+ [extracellular]